Glyoxylate and dicarboxylate metabolism in Mus musculus
Subsystem of Mus musculus (SchroederLabWSU/ecMMU1868-TPS), a genome-scale metabolic model of Mus musculus. It holds 46 reactions and 29 genes.

- Glyoxylate + H2O + NAD+ → 2 H+ + NADH + Oxalate in the cytoplasm. Glyoxylate oxidase, encoded by Ldha.
- Glyoxylate + H2O + NAD+ → 2 H+ + NADH + Oxalate in the cytoplasm. Glyoxylate oxidase, encoded by Uevld.
- Glyoxylate + H2O + NAD+ → 2 H+ + NADH + Oxalate in the cytoplasm. Glyoxylate oxidase, encoded by Ldhb and Ldha.
- Glyoxylate + H2O + NAD+ → 2 H+ + NADH + Oxalate in the cytoplasm. Glyoxylate oxidase, encoded by Ldhd.
- Glyoxylate + H2O + NAD+ → 2 H+ + NADH + Oxalate in the cytoplasm. Glyoxylate oxidase, encoded by Ldhal6b.
- Glyoxylate + H2O + NAD+ → 2 H+ + NADH + Oxalate in the cytoplasm. Glyoxylate oxidase, encoded by Ldhb.
- Glyoxylate + H2O + NAD+ → 2 H+ + NADH + Oxalate in the cytoplasm. Glyoxylate oxidase, encoded by Ldhc.
- Glyoxylate + H+ + NADPH → Glycolate + NADP+ in the cytoplasm. Glycolate dehydrogenase (NADP) (EC 1.1.1.79), encoded by Grhpr.
- Glyoxylate + H+ + NADPH → Glycolate + NADP+ in the mitochondrion. Glycolate dehydrogenase (NADP), mitochondrial (EC 1.1.1.79), no gene assigned.
- Glycolate + Oxygen → Glyoxylate + Hydrogen Peroxide in the peroxisome. (S)-2-hydroxy-acid oxidase (EC 1.1.3.15), encoded by Hao2.
- Glyoxylate + H2O + Oxygen → Hydrogen Peroxide + H+ + Oxalate in the peroxisome. Glyoxylate oxidase, peroxisomal (EC 1.2.3.5), encoded by Hao1.
- Glyoxylate + H2O + Oxygen → Hydrogen Peroxide + H+ + Oxalate in the peroxisome. Glyoxylate oxidase, peroxisomal (EC 1.2.3.5), encoded by Hao2.
- Glycolate + Oxygen → Glyoxylate + Hydrogen Peroxide in the peroxisome. (S)-2-hydroxy-acid oxidase (EC 1.1.3.15), encoded by Hao1.
- H+ + 3-Hydroxypyruvate → CO2 + Glycolaldehyde in the cytoplasm. Hydroxypyruvate decarboxylase (EC 4.1.1.40), no gene assigned.
- Dihydroxyacetone Phosphate + Glycolaldehyde → D-Xylulose 1-Phosphate in the cytoplasm. D-Fructose 1-phosphate D-glyceraldehyde-3-phosphate-lyase (reversible) (EC 4.1.2.19), encoded by Aldoa.
- D-Xylulose 1-Phosphate → Dihydroxyacetone Phosphate + Glycolaldehyde in the cytoplasm. D-Fructose 1-phosphate D-glyceraldehyde-3-phosphate-lyase (EC 4.1.2.19), encoded by Aldoa.
- Dihydroxyacetone Phosphate + Glycolaldehyde → D-Xylulose 1-Phosphate in the cytoplasm. D-Fructose 1-phosphate D-glyceraldehyde-3-phosphate-lyase (reversible) (EC 4.1.2.19), encoded by Aldob.
- D-Xylulose 1-Phosphate → Dihydroxyacetone Phosphate + Glycolaldehyde in the cytoplasm. D-Fructose 1-phosphate D-glyceraldehyde-3-phosphate-lyase (EC 4.1.2.19), encoded by Aldob.
- Dihydroxyacetone Phosphate + Glycolaldehyde → D-Xylulose 1-Phosphate in the cytoplasm. D-Fructose 1-phosphate D-glyceraldehyde-3-phosphate-lyase (reversible) (EC 4.1.2.19), encoded by Aldoc.
- D-Xylulose 1-Phosphate → Dihydroxyacetone Phosphate + Glycolaldehyde in the cytoplasm. D-Fructose 1-phosphate D-glyceraldehyde-3-phosphate-lyase (EC 4.1.2.19), encoded by Aldoc.
- Glycolaldehyde + H2O + NAD+ → Glycolate + 2 H+ + NADH in the cytoplasm. Glycolaldehyde dehydrogenase (EC 1.2.1.21), encoded by Aldh3a1.
- Glycolaldehyde + H2O + NAD+ → Glycolate + 2 H+ + NADH in the cytoplasm. Glycolaldehyde dehydrogenase (EC 1.2.1.21), encoded by Aldh1a3.
- Glycolaldehyde + H2O + NAD+ → Glycolate + 2 H+ + NADH in the cytoplasm. Glycolaldehyde dehydrogenase (EC 1.2.1.21), encoded by Aldh9a1.
- Glycolaldehyde + H2O + NAD+ → Glycolate + 2 H+ + NADH in the cytoplasm. Glycolaldehyde dehydrogenase (EC 1.2.1.21), encoded by Aldh1a2.
- Glycolaldehyde + H2O + NAD+ → Glycolate + 2 H+ + NADH in the cytoplasm. Glycolaldehyde dehydrogenase (EC 1.2.1.21), encoded by Aldh3a2.
- Glycolaldehyde + H2O + NAD+ → Glycolate + 2 H+ + NADH in the cytoplasm. Glycolaldehyde dehydrogenase (EC 1.2.1.21), encoded by Aldh3b3.
- Glycolaldehyde + H2O + NAD+ → Glycolate + 2 H+ + NADH in the cytoplasm. Glycolaldehyde dehydrogenase (EC 1.2.1.21), encoded by Aldh3b2.
- Glycolaldehyde + H2O + NAD+ → Glycolate + 2 H+ + NADH in the cytoplasm. Glycolaldehyde dehydrogenase (EC 1.2.1.21), encoded by Aldh3b1.
- Glycolaldehyde + H2O + NAD+ → Glycolate + 2 H+ + NADH in the cytoplasm. Glycolaldehyde dehydrogenase (EC 1.2.1.21), encoded by Aldh1a1.
- Glycolaldehyde + H2O + NAD+ → Glycolate + 2 H+ + NADH in the cytoplasm. Glycolaldehyde dehydrogenase (EC 1.2.1.21), encoded by Aldh7a1.
- H+ + 3-Hydroxypyruvate → CO2 + Glycolaldehyde in the mitochondrion. Hydroxypyruvate decarboxylase, mitochondria (EC 4.1.1.40), no gene assigned.
- Glycolaldehyde + H2O + NAD+ → Glycolate + 2 H+ + NADH in the mitochondrion. Glycolaldehyde dehydrogenase, mitochondrial (EC 1.2.1.21), encoded by Aldh6a1.
- Glycolaldehyde + H2O + NAD+ → Glycolate + 2 H+ + NADH in the mitochondrion. Glycolaldehyde dehydrogenase, mitochondrial (EC 1.2.1.21), encoded by Aldh5a1.
- Glycolaldehyde + H2O + NAD+ → Glycolate + 2 H+ + NADH in the mitochondrion. Glycolaldehyde dehydrogenase, mitochondrial (EC 1.2.1.21), encoded by Aldh4a1.
- Glycolaldehyde + H2O + NAD+ → Glycolate + 2 H+ + NADH in the mitochondrion. Glycolaldehyde dehydrogenase, mitochondrial (EC 1.2.1.21), encoded by Aldh18a1.
- Glycolaldehyde + H2O + NAD+ → Glycolate + 2 H+ + NADH in the mitochondrion. Glycolaldehyde dehydrogenase, mitochondrial (EC 1.2.1.21), encoded by Aldh2.
- Glycolaldehyde + H2O + NAD+ → Glycolate + 2 H+ + NADH in the mitochondrion. Glycolaldehyde dehydrogenase, mitochondrial (EC 1.2.1.21), encoded by Aldh1b1.
- 3 H+ + 2 3-Hydroxypyruvate + NADH → 2 (S)-Glycerate + NAD+ in the cytoplasm. Hydroxypyruvate Reductase (NADH), encoded by Ldhc.
- 3 H+ + 2 3-Hydroxypyruvate + NADH → 2 (S)-Glycerate + NAD+ in the cytoplasm. Hydroxypyruvate Reductase (NADH), encoded by Ldhd.
- 3 H+ + 2 3-Hydroxypyruvate + NADH → 2 (S)-Glycerate + NAD+ in the cytoplasm. Hydroxypyruvate Reductase (NADH), encoded by Ldhb.
- 3 H+ + 2 3-Hydroxypyruvate + NADH → 2 (S)-Glycerate + NAD+ in the cytoplasm. Hydroxypyruvate Reductase (NADH), encoded by Ldhal6b.
- 3 H+ + 2 3-Hydroxypyruvate + NADH → 2 (S)-Glycerate + NAD+ in the cytoplasm. Hydroxypyruvate Reductase (NADH), encoded by Ldha.
- 3 H+ + 2 3-Hydroxypyruvate + NADH → 2 (S)-Glycerate + NAD+ in the cytoplasm. Hydroxypyruvate Reductase (NADH), encoded by Ldhb and Ldha.
- H+ + 3-Hydroxypyruvate + NADPH → D-Glycerate + NADP+ in the cytoplasm. Hydroxypyruvate reductase (NADPH) (EC 1.1.1.79, 1.1.1.81), encoded by Grhpr.
- ATP + D-Glycerate → 2-Phospho-D-Glycerate + ADP + H+ in the cytoplasm. Glycerate kinase (EC 2.7.1.165, 2.7.1.31), no gene assigned.
- ATP + D-Xylulose → ADP + H+ + D-Xylulose 1-Phosphate in the cytoplasm. Ketohexokinase (D-xylulose), encoded by Khk.